AGORA2 Campylobacter jejuni subsp jejuni 2008 1025: Exchange/demand reaction
Organism: Campylobacter jejuni subsp jejuni 2008 1025
126 reactions and 105 genes.

1. Demand for ATP, Cytosolic (DM_atp_c_)
   ATP + H2O -> ADP + H+ + phosphate  (cytosol)

2. DNA replication (dreplication)
   -> DNA replication  (cytosol)
   Genes: unknown genes and (CJE145_RS03250 or WP_002859723.1) and CJE145_RS04605 and unknown gene and CJE145_RS05325 and CJE145_RS03805 and unknown genes and CJE145_RS03255 and (WP_002890071.1 or CJE145_RS05755) and WP_002851175.1 and unknown genes and (CJE145_RS04905 or WP_002851181.1) and unknown genes and (CJE145_RS03490 or WP_002878738.1) and unknown gene and CJE145_RS05060 and (WP_002890034.1 or CJE145_RS05960) and CJE145_RS03260

3. Protein biosynthesis (pbiosynthesis)
   -> Protein biosynthesis  (cytosol)
   Genes: CJE145_RS03465 and unknown gene and CJE145_RS06670 and CJE145_RS03460 and CJE145_RS04645 and CJE145_RS07515 and CJE145_RS02160 and CJE145_RS02015 and CJE145_RS00935 and CJE145_RS04420 and CJE145_RS03425 and CJE145_RS06845 and CJE145_RS04675 and unknown gene and CJE145_RS08045 and CJE145_RS03470 and CJE145_RS03385 and CJE145_RS06920 and CJE145_RS08585 and CJE145_RS01715 and (CJE145_RS04400 or WP_002851657.1) and CJE145_RS07850 and CJE145_RS03400 and CJE145_RS03405 and CJE145_RS02860 and CJE145_RS03475 and CJE145_RS00920 and CJE145_RS07380 and CJE145_RS03445 and CJE145_RS07110 and CJE145_RS08135 and CJE145_RS00930 and CJE145_RS02250 and CJE145_RS04625 and CJE145_RS05810 and CJE145_RS08225 and CJE145_RS03395 and CJE145_RS01615 and CJE145_RS05800 and CJE145_RS02155 and CJE145_RS08450 and CJE145_RS01530 and CJE145_RS02500 and CJE145_RS00835 and CJE145_RS05750 and CJE145_RS03415 and CJE145_RS08520 and CJE145_RS06685 and CJE145_RS03455 and CJE145_RS03435 and CJE145_RS01125 and CJE145_RS03440 and CJE145_RS00910 and CJE145_RS08140 and CJE145_RS02370 and (WP_002867260.1 or CJE145_RS06240) and CJE145_RS03380 and CJE145_RS00925 and CJE145_RS08385 and CJE145_RS03410 and CJE145_RS03450 and CJE145_RS02865 and CJE145_RS03390 and CJE145_RS08375 and CJE145_RS03430 and CJE145_RS07290 and unknown gene and CJE145_RS03570 and CJE145_RS05150 and CJE145_RS04415 and CJE145_RS08380 and CJE145_RS05655 and CJE145_RS08445 and CJE145_RS08580 and CJE145_RS05760 and CJE145_RS03420 and CJE145_RS08350

4. RNA transcription (rtranscription)
   -> RNA transcription  (cytosol)
   Genes: unknown genes and CJE145_RS08275 and CJE145_RS04630 and CJE145_RS07445 and unknown gene and CJE145_RS04920 and (CJE145_RS06095 or WP_002852997.1) and CJE145_RS08395 and CJE145_RS07275 and CJE145_RS08390 and CJE145_RS00915 and (WP_002853349.1 or CJE145_RS02505)

Boundary reactions, cytosol, leaves the system: 4-Hydroxy-benzyl alcohol; 5-deoxyribose; 5-Methylthio-D-ribose; S-Adenosyl-4-methylthio-2-oxobutanoate; Sodium; Biotin; 5-Deoxyadenosine; [ThiS protein].

Boundary reactions, cytosol, both ways: 4,5-dihydroxy-2,3-pentanedione; Produced biomass; Sulfur; Thiocarboxy-[ThiS protein].

Boundary reactions, extracellular space, both ways: 2-Demethylmenaquinone 8; 7-Aminoclonazepam; chenodeoxycholate; Acetate; Adenine; 2-Oxoglutarate; L-alanyl-L-aspartate; L-alanyl-L-glutamine; L-alanyl-L-glutamate; L-alanylglycine; L-alanyl-L-histidine; L-alanyl-L-leucine; L-alanyl-L-threonine; 7-Amino Nitrozepam; L-asparagine; arsenite; arsenate; L-aspartate; benzoate; Benzamide; calcium(2+); Cadmium; L-cysteinylglycine; Chloramphenicol; Cholate; Chloride; Carbon dioxide; Co2+; Cu2+; L-cysteine; Clonazepam; deoxycholic acid; glycochenodeoxycholate; Dimethyl sulfide; Dimethyl sulfoxide; Fe2+; Fe3+; Ferrichrome; Fumarate; D-Galactose; glycolaldehyde; glycocholate; D-glucose; L-glutamate; Glycine; Glycyl-L-asparagine; Glycyl-L-aspartate; Glycerol 3-phosphate; Gly-Cys; Glycyl-L-glutamine; Glycyl-L-glutamate; Glycylleucine; Glycyl-L-methionine; Glycylphenylalanine; Glycylproline; Glycyl-L-tyrosine; proton; Water; Hg2+; L-isoleucine; potassium; D-lactate; L-lactate; L-leucine; L-malate; methanol; D-Methionine; L-methionine; L-methionyl-L-alanine; L-methionine-R-sulfoxide; L-Methionine Sulfoxide; magnesium; Mn2+; Menaquinone 8; Sodium; Nicotinate; Nicotinamide; Nitrosochloramphenicol; Ammonium; NMN; Nitrite; Nitrate; Nitrazepam, Benzalin, Neozepam; O2; octadecanoate (n-C18:0); oxalate(2-); Lead; p-Cresol; Protoheme; hydrogenphosphate; Pimelate; (R)-Pantothenate; Diphosphate; L-proline; Pyruvate; Riboflavin; L-serine; sulfate; Spermidine; Succinate; Taurine; taurocholate; taurochenodeoxycholate; Taurodeoxycholic acid; Thiamin; trimethylamine; Trimethylamine N-oxide; tetradecanoate (n-C14:0); L-valine; Zinc.